Lactobacillus paracasei subsp. tolerans DSM 20258 (Tjmoutinho/Lactobacillus): genome-scale metabolic model of Lacticaseibacillus paracasei subsp. tolerans DSM 20258
File 1423830.3.xml in the GitHub repository Tjmoutinho/Lactobacillus.

The model has 1000 reactions, 1058 metabolites and 551 genes. Metabolites by compartment: cytosol 966, extracellular 92.
The model file names no subsystems; reactions are grouped by the subsystem or pathway that their identifiers have in BiGG, VMH, KEGG or MetaCyc, so a group may be only a fragment of its pathway.

Subsystems (reactions, genes):
- Reactions with no subsystem: 265, 196
- Transport: 98, 86
- Exchange and demand reactions: 93, 0
- Purine metabolism: 52, 38
- Pyrimidine metabolism: 45, 37
- Glycolysis / Gluconeogenesis: 22, 29
- Glycine, serine and threonine metabolism: 21, 23
- Galactose metabolism: 16, 23
- Pentose phosphate pathway: 15, 17
- Porphyrin and chlorophyll metabolism: 14, 3
- Valine, leucine and isoleucine degradation: 13, 6
- Amino sugar and nucleotide sugar metabolism: 13, 14
- Histidine metabolism: 12, 13
- Pantothenate and CoA biosynthesis: 11, 9
- Alanine, aspartate and glutamate metabolism: 11, 19
- One carbon pool by folate: 11, 7
- Arginine and proline metabolism: 10, 7
- Glycerophospholipid metabolism: 10, 9
- Pyruvate metabolism: 10, 22
- Fatty acid biosynthesis: 10, 3
- Cysteine and methionine metabolism: 9, 13
- Terpenoid backbone biosynthesis: 9, 8
- Ubiquinone and other terpenoid-quinone biosynthesis: 9, 8
- Nicotinate and nicotinamide metabolism: 9, 7
- Lysine biosynthesis: 8, 6
- Propanoate metabolism: 8, 11
- Peptidoglycan biosynthesis: 7, 5
- Starch and sucrose metabolism: 7, 12
- Fructose and mannose metabolism: 7, 9
- Naphthalene degradation: 7, 3
- Vitamin B6 metabolism: 6, 4
- Fatty acid elongation: 6, 1
- Anthocyanin biosynthesis: 6, 1
- Pentose and glucuronate interconversions: 6, 8
- Glutathione metabolism: 5, 6
- Glyoxylate and dicarboxylate metabolism: 5, 4
- Thiamine metabolism: 5, 4
- Primary bile acid biosynthesis: 4, 1
- Riboflavin metabolism: 4, 3
- Phenylalanine, tyrosine and tryptophan biosynthesis: 4, 7
- Atrazine degradation: 4, 2
- Retinol metabolism: 4, 3
- Methane metabolism: 3, 6
- Citrate cycle (TCA cycle): 3, 2
- beta-Alanine metabolism: 3, 3
- Inositol phosphate metabolism: 3, 3
- Geraniol degradation: 3, 1
- Chloroalkane and chloroalkene degradation: 3, 3
- Streptomycin biosynthesis: 3, 3
- Drug metabolism - cytochrome P450: 3, 2
- Tryptophan metabolism: 3, 2
- D-Glutamine and D-glutamate metabolism: 3, 3
- Limonene and pinene degradation: 2, 1
- glycerol-3-phosphate to cytochrome bo oxidase electron transfer: 2, 1
- Taurine and hypotaurine metabolism: 2, 3
- Phenylalanine metabolism: 2, 5
- Fatty Acid Degradation: 2, 3
- Steroid biosynthesis: 2, 1
- Carbon fixation in photosynthetic organisms: 2, 2
- Arachidonic acid metabolism: 2, 1
- Ether lipid metabolism: 2, 1
- Polycyclic aromatic hydrocarbon degradation: 2, 1
- Lysine degradation: 2, 1
- Butanoate metabolism: 2, 2
- D-Alanine metabolism: 2, 2
- Carotenoid biosynthesis: 2, 2
- Glycerolipid metabolism: 2, 5
- Drug metabolism - other enzymes: 2, 2
- Tyrosine metabolism: 2, 7
- Folate biosynthesis: 2, 1
- superpathway of chorismate metabolism: 2, 0
- glycine betaine biosynthesis IV (from glycine): 2, 0
- S-adenosyl-L-methionine cycle I: 1, 1
- superpathway of purines degradation in plants: 1, 1
- (aminomethyl)phosphonate degradation: 1, 2
- Phosphonate and phosphinate metabolism: 1, 1
- pyruvate fermentation to opines: 1, 1
- Sphingolipid metabolism: 1, 1
- fructan biosynthesis: 1, 1
- glycerol degradation I: 1, 2
- citrate lyase activation: 1, 1
- Clavulanic acid biosynthesis: 1, 1
- Synthesis and degradation of ketone bodies: 1, 1
- Lipoic acid metabolism: 1, 2
- succinoglycan biosynthesis: 1, 3
- Selenocompound metabolism: 1, 2
- superoxide radicals degradation: 1, 1
- Flavone and flavonol biosynthesis: 1, 1
- rubber biosynthesis: 1, 1
- Nitrogen metabolism: 1, 1
- sophoraflavanone G biosynthesis: 1, 1
- glycerol degradation V: 1, 3
- heterolactic fermentation: 1, 2
- ATP biosynthesis: 1, 5
- Lipopolysaccharide biosynthesis: 1, 1
- superpathway of methylglyoxal degradation: 1, 3
- Cyanoamino acid metabolism: 1, 1
- ophiobolin F biosynthesis: 1, 1
- Metabolism of xenobiotics by cytochrome P450: 1, 2
- Ascorbate and aldarate metabolism: 1, 1
- Glycosphingolipid biosynthesis - ganglio series: 1, 1
- L-lysine biosynthesis V: 1, 1
- superpathway of cytosolic glycolysis (plants), pyruvate dehydrogenase and TCA cycle: 1, 1
- C5-Branched dibasic acid metabolism: 1, 1
- sedoheptulose bisphosphate bypass: 1, 2
- pentose phosphate pathway (oxidative branch) I: 1, 1
- 2'-deoxymugineic acid phytosiderophore biosynthesis: 1, 1
- superpathway of pentose and pentitol degradation: 1, 1
- poly(ribitol phosphate) wall teichoic acid biosynthesis I (B. subtilis): 1, 0
- Benzoate degradation: 1, 0
- enterobacterial common antigen biosynthesis: 1, 0

Biomass reaction GramPositiveBiomass auto biomass: 41.2914 ATP + 0.00793966 NAD + 0.00793966 NADP + 0.00793966 CoA + 0.00793966 FAD + 0.00793966 Pyridoxal phosphate + 0.00793966 S-Adenosyl-L-methionine + 0.261005 L-Glutamate + 0.00793966 Heme + 0.00793966 Mn2+ + 0.409331 Glycine + 0.00793966 Zn2+ + 0.267561 L-Alanine + 0.0424026 GTP + 0.323695 L-Lysine + 0.148326 L-Aspartate + 0.00793966 GSH + 0.00793966 Sulfate + 0.193398 L-Arginine + 0.0261242 CTP + 0.261005 L-Glutamine + 0.216753 L-Serine + 0.00793966 TPP + 0.00793966 Cu2+ + 0.113498 L-Methionine + 0.0282247 UTP + 0.00793966 Ca2+ + 0.0544956 L-Tryptophan + 0.176189 L-Phenylalanine + 41.257 H+ + 0.11104 L-Tyrosine + 0.056954 L-Cysteine + 0.00793966 Tetrahydrofolate + 0.00793966 Cl- + 0.34746 L-Leucine + 0.014402 dATP + 0.00793966 Putrescine + 0.0819482 L-Histidine + 0.161028 L-Proline + 0.148326 L-Asparagine + 0.00793966 Co2+ + 0.307716 L-Valine + 0.186842 L-Threonine + 0.00793966 Calomide + 0.00793966 10-Formyltetrahydrofolate + 0.00793966 K+ + 0.00793966 Riboflavin + 0.0124724 dGTP + 0.00793966 Mg + 0.00793966 Spermidine + 0.270429 L-Isoleucine + 0.00793966 5-Methyltetrahydrofolate + 0.0124724 dCTP + 0.014402 TTP + 0.00793966 Siroheme + 0.00180606 Bactoprenyl diphosphate + 0.00793966 Fe2+ + 0.00793966 fe3 + 0.00180606 tcam + 0.00793966 ACP + 0.00793966 2-Demethylmenaquinone 8 + 0.00793966 Menaquinone 8 + 0.00858713 phosphatidylethanolamine dioctadecanoyl + 0.00858713 Phosphatidylglycerol dioctadecanoyl + 0.00793966 Ubiquinone-8 + 0.00180606 Peptidoglycan polymer (n subunits) + 0.00180606 glycerol teichoic acid (n=45), linked, unsubstituted + 0.00180606 glycerol teichoic acid (n=45), linked, D-ala substituted + 0.00180606 glycerol teichoic acid (n=45), linked, glucose substituted + 0.00858713 Diisoheptadecanoylphosphatidylethanolamine + 0.00858713 Dianteisoheptadecanoylphosphatidylethanolamine + 0.00858713 Diisoheptadecanoylphosphatidylglycerol + 0.00858713 Dianteisoheptadecanoylphosphatidylglycerol + 0.00180606 Stearoyllipoteichoic acid (n=24), linked, unsubstituted + 0.00180606 Isoheptadecanoyllipoteichoic acid (n=24), linked, unsubstituted + 0.00180606 Anteisoheptadecanoyllipoteichoic acid (n=24), linked, unsubstituted + 0.00180606 Stearoyllipoteichoic acid (n=24), linked, glucose substituted + 0.00180606 Isoheptadecanoyllipoteichoic acid (n=24), linked, glucose substituted + 0.00180606 Anteisoheptadecanoyllipoteichoic acid (n=24), linked, glucose substituted + 0.00180606 Stearoyllipoteichoic acid (n=24), linked, N-acetyl-D-glucosamine + 0.00180606 Isoheptadecanoyllipoteichoic acid (n=24), linked, N-acetyl-D-glucosamine + 0.00180606 Anteisoheptadecanoyllipoteichoic acid (n=24), linked, N-acetyl-D-glucosamine + 0.00180606 Stearoyllipoteichoic acid (n=24), linked, D-alanine substituted + 0.00180606 Isoheptadecanoyllipoteichoic acid (n=24), linked, D-alanine substituted + 0.00180606 Anteisoheptadecanoyllipoteichoic acid (n=24), linked, D-alanine substituted + 0.00858713 Stearoylcardiolipin (B. subtilis) + 0.00858713 Isoheptadecanoylcardiolipin (B. subtilis) + 0.00858713 Anteisoheptadecanoylcardiolipin (B. subtilis) + Protein biosynthesis + DNA replication + RNA transcription => 45.354 H2O + 41.257 ADP + 41.2491 Phosphate + 0.184895 PPi + 0.00793966 Dimethylbenzimidazole + 0.00793966 Cobinamide + Biomass + 0.00793966 apo-ACP + 0.00722423 Peptidoglycan polymer (n-1 subunits)